One subsystem of Hyphomicrobium-nitrativorans (paromita98/RECONSTRUCTION-OF-GENOME-SCALE-METABOLIC-MODEL), a genome-scale metabolic model of Hyphomicrobium nitrativorans: 3 reactions and 3 genes.

reaction | equation | compartment | EC | gene rule | PMID
Formate:tetrahydrofolate ligase (ADP-forming) | ATP + Formate + Tetrahydrofolate -> ADP + Phosphate + 10-Formyltetrahydrofolate | cytosol | 6.3.4.3 | NC_022997_1_1301924_1303585 or NC_022997_1_3298929_3300590 | -
5,10-Methenyltetrahydrofolate 5-hydrolase(decyclizing) | H2O + 5-10-Methenyltetrahydrofolate <-> H+ + 10-Formyltetrahydrofolate | cytosol | 3.5.4.9 | NC_022997_1_791248_792144 | -
5,10-methylenetetrahydrofolate:NADP+ oxidoreductase | NADP + 5-10-Methylenetetrahydrofolate <-> NADPH + 5-10-Methenyltetrahydrofolate | cytosol | 1.5.1.5 | NC_022997_1_791248_792144 | -

Subsystem: formate assimilation into 5,10-methylenetetrahydrofolate